EMBL GEMs Eisenbergiella tayi NML 110608: Methionine Metabolism
Organism: Eisenbergiella tayi NML 110608
16 reactions and 10 genes.
The model file names no subsystems; reactions are grouped by the subsystem or pathway that their identifiers have in BiGG, VMH, KEGG or MetaCyc, so a group may be only a fragment of its pathway.

1. Adenosylhomocysteinase (AHCi), EC 3.3.1.1
   S-Adenosyl-L-homocysteine + H2O <-> Adenosine + L-Homocysteine  (cytosol)
   Genes: BLA28_RS05750

2. Methionine synthase (METS), EC 2.1.1.13
   5-Methyltetrahydrofolate + L-Homocysteine -> H+ + L-Methionine + 5,6,7,8-Tetrahydrofolate  (cytosol)
   Genes: WP_069152488.1

3. Methionine adenosyltransferase (METAT), EC 2.5.1.6
   ATP + H2O + L-Methionine -> S-Adenosyl-L-methionine + Phosphate + Diphosphate  (cytosol)
   Genes: WP_044970493.1

4. Methionine oxidation (spontaneous) (METOX1s)
   Hydrogen peroxide + L-Methionine -> H2O + L-Methionine Sulfoxide  (cytosol)
   Genes: none (spontaneous)

5. L-methionine-S-oxide reductase (METSOXR1), EC 1.8.4.14
   L-Methionine Sulfoxide + Reduced thioredoxin -> H2O + L-Methionine + Oxidized thioredoxin  (cytosol)
   Genes: WP_069153928.1

6. Methionine oxidation 2 (spontaneous) (METOX2s)
   Hydrogen peroxide + L-Methionine -> H2O + L-methionine-R-sulfoxide  (cytosol)
   Genes: none (spontaneous)

7. L-methionine-R-sulfoxide reductase (METSOXR2), EC 1.8.4.14
   L-methionine-R-sulfoxide + Reduced thioredoxin -> H2O + L-Methionine + Oxidized thioredoxin  (cytosol)
   Genes: WP_069153928.1

8. Homoserine O trans acetylase (HSERTA), EC 2.3.1.31
   Acetyl-CoA + L-Homoserine <-> Coenzyme A + O Acetyl L homoserine  (cytosol)
   Genes: metA or WP_069154754.1

9. O acetylhomoserine  thiol  lyase (AHSERL2), EC 2.5.1.49
   Hydrogen sulfide + O Acetyl L homoserine -> Acetate + H+ + L-Homocysteine  (cytosol)
   Genes: BLA28_RS27550 or WP_069154754.1

10. Metb1 (METB1), EC 2.5.1.48
   L-Cysteine + O Acetyl L homoserine -> Acetate + L-Cystathionine + H+  (cytosol)
   Genes: WP_069151568.1

11. Cystathionine g lyase (CYSTGL), EC 4.4.1.1
   L-Cystathionine + H2O -> 2-Oxobutanoate + L-Cysteine + Ammonium  (cytosol)
   Genes: WP_069151568.1

12. O-succinylhomoserine lyase (L-cysteine) (SHSL1), EC 2.5.1.48
   L-Cysteine + O-Succinyl-L-homoserine -> L-Cystathionine + H+ + Succinate  (cytosol)
   Genes: WP_069151568.1

13. Cystathionine b-lyase (CYSTL), EC 4.4.1.8
   L-Cystathionine + H2O -> L-Homocysteine + Ammonium + Pyruvate  (cytosol)
   Genes: WP_069152729.1 or WP_069154455.1

14. Homoserine O-succinyltransferase (HSST), EC 2.3.1.46
   L-Homoserine + Succinyl-CoA -> Coenzyme A + O-Succinyl-L-homoserine  (cytosol)
   Genes: metA

15. O-succinylhomoserine lyase (H2S) (SHSL2r), EC 2.5.1.48
   Hydrogen sulfide + O-Succinyl-L-homoserine -> H+ + L-Homocysteine + Succinate  (cytosol)
   Genes: WP_069151568.1 or WP_069154754.1

16. O succinylhomoserine lyase  elimination   reversible (SHSL4r), EC 4.2.99.9
   H2O + O-Succinyl-L-homoserine -> 2-Oxobutanoate + H+ + Ammonium + Succinate  (cytosol)
   Genes: WP_069151568.1